One subsystem of blankName (saracardoso/Metabolic_Models), a genome-scale metabolic model of Homo sapiens: 47 reactions and 53 genes.

reaction | equation | compartment | EC | gene rule | PMID
MAR04111 | H+ + oxalosuccinate -> AKG + CO2 | cytosol | 1.1.1.42 | IDH1 or IDH2 | 16489927, 9866202 Closed in the default model.
MAR04112 | H+ + oxalosuccinate -> AKG + CO2 | mitochondria | 1.1.1.42 | IDH1 or IDH2 | 16489927, 9866202 Closed in the default model.
MAR04209 | AKG + H+ + thiamin-PP -> 3-carboxy-1-hydroxypropyl-ThPP + CO2 | mitochondria | 1.2.4.2 | OGDH or DHTKD1 or OGDHL | 10676873, 3207422 Closed in the default model.
MAR06413 | 3-carboxy-1-hydroxypropyl-ThPP + lipoamide -> S-succinyldihydrolipoamide + thiamin-PP | mitochondria | 1.2.4.2 | OGDH or DHTKD1 or OGDHL | 10676873 Closed in the default model.
MAR06414 | CoA + S-succinyldihydrolipoamide -> dihydrolipoamide + succinyl-CoA | mitochondria | 2.3.1.61 | DLST | 8076640, 9620315 Closed in the default model.
MAR03787 | acetoacetate + succinyl-CoA -> acetoacetyl-CoA + succinate | mitochondria | 2.8.3.5 | OXCT1 or OXCT2 | 8751852 Closed in the default model.
MAR04147 | CoA + GTP + succinate <-> GDP + Pi + succinyl-CoA | mitochondria | 6.2.1.4 | (SUCLG1 and SUCLG2) or (SUCLA2 and SUCLG1) | 2943604, 3422742, 3956747, 9765291
MAR04152 | ADP + Pi + succinyl-CoA <-> ATP + CoA + succinate | mitochondria | 6.2.1.5 | (SUCLG1 and SUCLG2) or (SUCLA2 and SUCLG1) | 2943604, 3956747, 9765291
MAR04652 | fumarate + ubiquinol <-> succinate + ubiquinone | mitochondria | 1.3.5.1 | SDHA and SDHB and SDHC and SDHD | 2843227
MAR08743 | FADH2 + fumarate <-> FAD + succinate | mitochondria | 1.3.5.1 | SDHA and SDHB and SDHC and SDHD | -
MAR05297 | AKG + CoA + NAD+ -> CO2 + NADH + succinyl-CoA | mitochondria | 1.2.4.2 | DLD and OGDH and DLST | 18004749, 18206986, 3207422 Closed in the default model.
MAR06411 | AKG + H+ + lipoamide -> CO2 + S-succinyldihydrolipoamide | mitochondria | 1.2.4.2 | OGDH or DHTKD1 or OGDHL | 10676873 Closed in the default model.
MAR04113 | H+ + oxalosuccinate -> AKG + CO2 | peroxisome | 1.1.1.42 | IDH1 or IDH2 | 16489927, 9866202 Closed in the default model.
MAR04149 | ATP + citrate + CoA -> acetyl-CoA + ADP + OAA + Pi | cytosol | 2.3.3.8 | ACLY | 1371749, 7417478 Closed in the default model.
MAR04139 | H+ + NADH + OAA <-> malate + NAD+ | cytosol | 1.1.1.37 | MDH1 or MDH1B | 6625603, 7305925
MAR04408 | fumarate + H2O <-> malate | cytosol | 4.2.1.2 | FH | 7287666
MAR04410 | fumarate + H2O <-> malate | mitochondria | 4.2.1.2 | FH | 7287666
MAR04141 | H+ + NADH + OAA <-> malate + NAD+ | mitochondria | 1.1.1.37 | MDH2 | 6625603, 7305925
MAR04454 | citrate <-> isocitrate | cytosol | 4.2.1.3 | ACO1 or IREB2 | 15263083, 16511074
MAR00710 | isocitrate + NADP+ -> AKG + CO2 + NADPH | cytosol | 1.1.1.42 | IDH1 or IDH2 | 10521434, 15173171 Closed in the default model.
MAR04458 | cis-aconitate + H2O -> citrate | mitochondria | 4.2.1.3 | ACO2 or ACO1 | 15263083, 16511074 Closed in the default model.
MAR04145 | citrate + CoA + H+ <-> acetyl-CoA + H2O + OAA | mitochondria | 2.3.3.1, 2.3.3.3 | CS | 12549038
MAR04456 | citrate -> isocitrate | mitochondria | 4.2.1.3 | ACO2 or ACO1 | 15263083, 16511074 Closed in the default model.
MAR03957 | isocitrate + NAD+ -> AKG + CO2 + NADH | mitochondria | 1.1.1.41 | IDH3G or IDH3B or IDH3A | - Closed in the default model.
MAR03958 | isocitrate + NADP+ -> AKG + CO2 + NADPH | mitochondria | 1.1.1.42 | IDH1 or IDH2 | - Closed in the default model.
MAR05294 | citrate -> acetate + OAA | mitochondria | 4.1.-.- | CLYBL | 11741334
MAR04465 | H+ + hydroxypyruvate + NADPH -> glycerate + NADP+ | cytosol | 1.1.1.79, 1.1.1.81 | GRHPR | 2689175, 4835376, 8120891, 9463747
MAR08781 | ATP + glycerate -> 2-phospho-D-glycerate + ADP + H+ | cytosol | - | - | - Closed in the default model.
MAR04585 | H+ + NADPH + oxalosuccinate -> isocitrate + NADP+ | cytosol | 1.1.1.42 | IDH1 or IDH2 | 10521434, 16489927, 9866202 Closed in the default model.
MAR04586 | H+ + NADPH + oxalosuccinate -> isocitrate + NADP+ | mitochondria | 1.1.1.42 | IDH1 or IDH2 | 10521434, 16489927, 9866202 Closed in the default model.
MAR04587 | H+ + NADPH + oxalosuccinate -> isocitrate + NADP+ | peroxisome | 1.1.1.42 | IDH1 or IDH2 | 10521434, 16489927, 9866202 Closed in the default model.
MAR04588 | H+ + NADH + oxalosuccinate -> isocitrate + NAD+ | mitochondria | 1.1.1.42 | IDH1 or IDH2 | 10521434, 16489927, 18484410, 9866202 Closed in the default model.
MAR04589 | cis-aconitate + H2O -> isocitrate | mitochondria | 4.2.1.3 | ACO2 or ACO1 | 15263083, 16511074 Closed in the default model.
MAR07706 | glycolate + O2 -> glyoxalate + H2O2 | peroxisome | 1.1.3.15 | HAO1 or HAO2 | - Closed in the default model.
MAR07704 | glyoxalate + H2O + O2 -> H+ + H2O2 + oxalate | peroxisome | 1.1.3.15 | HAO1 or HAO2 | - Closed in the default model.
MAR08772 | ATP + D-xylulose -> ADP + D-xylulose-1-phosphate + H+ | cytosol | 2.7.1.3 | KHK | -
MAR08773 | D-xylulose-1-phosphate <-> DHAP + glycolaldehyde | cytosol | 4.1.2.13 | ALDOC or ALDOB or ALDOA or LOC112694756 | -
MAR08775 | glycolaldehyde + H2O + NAD+ -> glycolate + 2 H+ + NADH | cytosol | 1.2.1.4, 1.2.1.5 | ALDH3B1 or ALDH3A2 or ALDH3A1 or ALDH3B2 or ALDH9A1 or ALDH7A1 or ALDH1A3 | -
MAR08774 | H+ + hydroxypyruvate -> CO2 + glycolaldehyde | cytosol | - | - | - Closed in the default model.
MAR08777 | H+ + hydroxypyruvate -> CO2 + glycolaldehyde | mitochondria | - | - | - Closed in the default model.
MAR08778 | glycolaldehyde + H2O + NAD+ -> glycolate + 2 H+ + NADH | mitochondria | 1.2.1.3 | ALDH3A2 or ALDH2 or ALDH1B1 or ALDH9A1 or ALDH7A1 | - Closed in the default model.
MAR08779 | glyoxalate + H+ + NADPH -> glycolate + NADP+ | mitochondria | - | GRHPR | -
MAR08780 | glyoxalate + H2O + NAD+ -> 2 H+ + NADH + oxalate | cytosol | 1.1.1.27 | LDHB or UEVLD or LDHC or LDHAL6A or LDHD or LDHAL6B | -
MAR08782 | H+ + hydroxypyruvate + NADH -> glycerate + NAD+ | cytosol | 1.1.1.79, 1.1.1.81 | GRHPR | -
Hydroxypyruvate Reductase (NADH) | 3 H+ + 2 hydroxypyruvate + NADH -> NAD+ + 2 (S)-Glycerate | cytosol | 1.1.1.27 | (LDHB and LDHA) or LDHB or LDHA or LDHC or LDHAL6A or LDHD or LDHAL6B | 14635115, 5635456
Malate Dehydrogenase, Peroxisomal | NAD+ + malate <-> H+ + NADH + OAA | peroxisome | - | - | 17173541
Citrate Lyase | citrate -> acetate + OAA | cytosol | 4.1.3.6 | CLYBL | 11741334

Subsystem: Tricarboxylic acid cycle and glyoxylate/dicarboxylate metabolism